One subsystem of AGORA2 Clostridioides difficile ATCC 9689, a genome-scale metabolic model of Clostridioides difficile ATCC 9689, version 2.01: 14 reactions and 34 genes.

1. 1,4-beta-D-Glucan glucohydrolase, EC 3.2.1.21
   cellobiose + H2O → 2 D-glucose  (cytosol)
   Genes: WP_032509201.1 or WP_018112587.1 or M018_RS0116980 or M018_RS0119325 or M018_RS0103425 or M018_RS0119845

2. beta-glucosidase (methyl-alpha-D-glucoside), EC 3.2.1.21
   H2O + alpha-Methyl-D-glucoside ⇌ D-glucose + methanol  (cytosol)
   Genes: M018_RS0119325 or M018_RS0116980 or M018_RS0103425 or WP_018112587.1 or WP_032509201.1 or M018_RS0119845

3. beta-glucosidase, EC 3.2.1.21
   H2O + beta-Methylglucoside ⇌ D-glucose + methanol  (cytosol)
   Genes: WP_018112587.1 or WP_032509201.1 or M018_RS0103425 or M018_RS0119325 or M018_RS0116980 or M018_RS0119845

4. Maltose phosphorylase, EC 2.4.1.8
   Maltose + phosphate ⇌ beta D-Glucose 1-phosphate + D-glucose  (cytosol)
   Genes: (M018_RS0100565 or M018_RS0119810) and (WP_009897345.1 or M018_RS0100565 or M018_RS0119810)

5. alpha,alpha-Trehalose:orthophosphate beta-D-glucosyltransferase, EC 2.4.1.64
   phosphate + Trehalose ⇌ beta D-Glucose 1-phosphate + D-glucose  (cytosol)
   Genes: (M018_RS0100565 or M018_RS0119810) and (M018_RS0119810 or WP_009897345.1 or M018_RS0100565)

6. Sucrose:sucrose 1F-beta-D-fructosyltransferase
   2 Sucrose ⇌ 1F-beta-D-Fructosylsucrose + D-glucose  (cytosol)
   Genes: M018_RS0112655 or KNZ77_RS17825 [WP_003427657.1]

7. beta-fructofuranosidase, EC 3.2.1.26
   H2O + Sucrose 6-phosphate → D-Fructose + D-Glucose 6-phosphate  (cytosol)
   Genes: M018_RS0106295

8. glycogen synthase (ADPGlc), EC 2.4.1.21
   ADP alpha-D-glucoside(2-) → ADP + Glycogen + H+  (cytosol)
   Genes: M018_RS0117295

9. glycogen phosphorylase
   Glycogen + phosphate → D-Glucose 1-phosphate  (cytosol)
   Genes: WP_009895917.1 or M018_RS0117300

10. 3 phospho D glyceroyl phosphate alpha D glucose 1 phosphate 6 phosphotransferase
   3-Phospho-D-glyceroyl phosphate + D-Glucose 1-phosphate ⇌ 3-Phospho-D-glycerate + Alpha-D-Glucose 1,6-bisphosphate  (cytosol)
   Genes: M018_RS0117790 or WP_009898204.1

11. Alpha-Glucosidase, EC 3.2.1.20
   H2O + Maltose → 2 D-glucose  (cytosol)
   Genes: (WP_009898161.1 or M018_RS0103610 or WP_003434719.1) or (WP_009897775.1 or M018_RS0103895 or WP_009898156.1 or M018_RS0103510 or M018_RS0102575)

12. maltose-6-phosphate hydrolase, EC 3.2.1.122
   H2O + Maltose 6-phosphate → D-Glucose 6-phosphate + D-glucose  (cytosol)
   Genes: M018_RS0117210 or KNZ77_RS04645 [WP_004454201.1] or M018_RS0103665 or M018_RS0102250

13. maltose O-acetyltransferase, EC 2.3.1.79
   Acetyl-CoA + Maltose ⇌ Acetyl-maltose + CoA  (cytosol)
   Genes: M018_RS0116475 or WP_009888695.1 or WP_004454497.1 or M018_RS0117250

14. trehalose-6-phosphate hydrolase, EC 3.2.1.93
   H2O + alpha,alpha-Trehalose 6-phosphate → D-Glucose 6-phosphate + D-glucose  (cytosol)
   Genes: M018_RS0103480

Genes: WP_032509201.1, WP_018112587.1, M018_RS0116980, M018_RS0119325, M018_RS0103425, M018_RS0119845, M018_RS0106295, M018_RS0117790, WP_009898204.1, WP_009895917.1, M018_RS0117300, M018_RS0117295, WP_009898161.1, M018_RS0103610, WP_003434719.1, WP_009897775.1, M018_RS0103895, WP_009898156.1, M018_RS0103510, M018_RS0102575, M018_RS0117210, KNZ77_RS04645, M018_RS0103665, M018_RS0102250, M018_RS0116475, WP_009888695.1, WP_004454497.1, M018_RS0117250, M018_RS0100565, M018_RS0119810, WP_009897345.1, M018_RS0112655, KNZ77_RS17825, M018_RS0103480

Subsystem: Starch and sucrose metabolism